Pathway: Protein export - Aggregatibacter actinomycetemcomitans HK1651
KEGG pathway aah03060
Organism: Aggregatibacter actinomycetemcomitans HK1651 (Prokaryotes > Bacteria > other Gammaproteobacteria > Aggregatibacter)
Genes are placed on KEGG's reference pathway by orthology. The organism may not use every step.
Class: Genetic Information Processing > Folding, sorting and degradation

## Genes
- CF65_01237: preprotein translocase SecY subunit, putative [K03076]
- CF65_00344: preprotein translocase, SecE subunit, putative [K03073]
- CF65_00786: preprotein translocase, SecG subunit, putative [K03075]
- CF65_02780: not yet annotated [K03072]
- CF65_02781: not yet annotated [K03074]
- CF65_02779: not yet annotated [K03210]
- CF65_03011: hypothetical protein [K03217]
- CF65_01083: preprotein translocase secA subunit, putative [K03070; EC 7.4.2.8]
- CF65_01506: not yet annotated [K03071]
- CF65_01117: signal recognition particle protein, putative [K03106; EC 3.6.5.4]
- CF65_00474: cell division protein FtsY, putative [K03110]
- CF65_01154: sec-independent translocase protein, putative [K03116]
- CF65_01153: sec-independent translocase protein, putative [K03117]
- CF65_01152: sec-independent translocase protein, putative [K03118]
- CF65_03004: not yet annotated [K03100; EC 3.4.21.89]
- CF65_02952: not yet annotated [K03101; EC 3.4.23.36]
